AGORA2 Acinetobacter baumannii OIFC110: Sulfur metabolism
Organism: Acinetobacter baumannii OIFC110
8 reactions and 10 genes.

- Menaquinol 8 + Phosphoadenosine phosphosulfate → 2 H+ + Menaquinone 8 + adenosine 3,5-bismonophosphate(4-) + Sulfite in the cytosol. Adenosine phosphosulfate reductase (Menaquinol) (EC 1.8.4.8), encoded by 903910.3.2467_12.peg.
- AMP + FAD + 2 H+ + Sulfite ⇌ 5-adenylyl sulfate(2-) + FADH2 in the cytosol. AMP,sulfite:(FAD) oxidoreductase (EC 1.8.99.2), encoded by ACIN5110_RS07805 and ACIN5110_RS07800.
- 5 H+ + 3 NADPH + Sulfite → 3 H2O + Hydrogen sulfide + 3 NADP+ in the cytosol. sulfite reductase (NADPH2) (EC 1.8.1.2), encoded by 903910.3.2397_14.peg.
- ATP + GTP + H2O + sulfate → 5-adenylyl sulfate(2-) + GDP + phosphate + Diphosphate in the cytosol. Sulfate adenyltransferase (EC 2.7.7.4), encoded by ACIN5110_RS06360 and ACIN5110_RS06365.
- 2-Oxoglutarate + O2 + Taurine → Aminoacetaldehyde + CO2 + H+ + Sulfite + Succinate in the cytosol. Taurine dioxygenase (EC 1.14.11.17), encoded by ACIN5110_RS11810.
- Reduced FMN + O2 + Taurine → Aminoacetaldehyde + FMN + H2O + H+ + Sulfite in the cytosol. FMN-dependent monooxygenase taurine, encoded by ACIN5110_RS15170.
- H2O + Phosphoadenosine phosphosulfate + Reduced thioredoxin → AMP + 2 H+ + phosphate + Sulfite + Oxidized thioredoxin in the cytosol. AMP,sulfite:thioredoxin-disulfide oxidoreductase(adenosine-5-phosphosulfate-forming) (EC 1.8.4.10), encoded by ACIN5110_RS16690 and ACIN5110_RS16690.
- H+ + NADPH + Oxidized thioredoxin ⇌ NADP+ + Reduced thioredoxin in the cytosol. Thioredoxin reductase (EC 1.8.1.9), encoded by ACIN5110_RS05315.